Organism: Homo sapiens
Category: Metabolic

## Reactions and transport
1. NADH + Dihydroxyacetone phosphate + Hydrogen Ion => NAD + Glycerol 3-phosphate; enzyme: Glycerol-3-phosphate dehydrogenase [NAD(+)], cytoplasmic (GPD1)
2. Tetracosanoyl-CoA + Glycerol 3-phosphate => Coenzyme A + LPA(24:0/0:0); enzyme: Glycerol-3-phosphate acyltransferase 1, mitochondrial (GPAM)
3. Osbondoyl-CoA + LPA(24:0/0:0) => Coenzyme A + PA(24:0/22:5(4Z,7Z,10Z,13Z,16Z)); enzyme: 1-acyl-sn-glycerol-3-phosphate acyltransferase alpha (AGPAT1)
4. Water + PA(24:0/22:5(4Z,7Z,10Z,13Z,16Z)) => Phosphate + DG(24:0/22:5(4Z,7Z,10Z,13Z,16Z)/0:0); enzyme: Phosphatidate phosphatase LPIN1 (LPIN1)
5. Gondoyl-CoA + DG(24:0/22:5(4Z,7Z,10Z,13Z,16Z)/0:0) => Coenzyme A + TG(24:0/22:5(4Z,7Z,10Z,13Z,16Z)/20:1(11Z)); enzyme: Diacylglycerol O-acyltransferase 1 (DGAT1)

## Linked pathways
Glycolysis via Dihydroxyacetone phosphate

## Proteins
Glycerol-3-phosphate acyltransferase 1, mitochondrial (GPAM, Q9HCL2); Glycerol-3-phosphate dehydrogenase [NAD(+)], cytoplasmic (GPD1, P21695); 1-acyl-sn-glycerol-3-phosphate acyltransferase alpha (AGPAT1, Q99943); Diacylglycerol O-acyltransferase 1 (DGAT1, O75907); Phosphatidate phosphatase LPIN1 (LPIN1, Q14693)

## Metabolites
Coenzyme A; DG(24:0/22:5(4Z,7Z,10Z,13Z,16Z)/0:0); Dihydroxyacetone phosphate; Glycerol 3-phosphate; Gondoyl-CoA; Hydrogen Ion; LPA(24:0/0:0); NAD; NADH; Osbondoyl-CoA; PA(24:0/22:5(4Z,7Z,10Z,13Z,16Z)); Phosphate; TG(24:0/22:5(4Z,7Z,10Z,13Z,16Z)/20:1(11Z)); Tetracosanoyl-CoA; Water

## Description
A triglyceride (TG, triacylglycerol, TAG, or triacylglyceride) is an ester derived from glycerol and three fatty acids. Triglycerides are the main constituents of body fat in humans and other animals, as well as vegetable fat. They are also present in the blood to enable the bidirectional transference of adipose fat and blood glucose from the liver, and are a major component of human skin oils. (Wikipedia) De novo biosynthesis of triglycerides is also known as the phosphatidic acid pathway, and it is mainly associated with the liver and adipose tissue. All membrane-localized enzymes are coloured dark green in the image. First, dihydroxyacetone phosphate (or glycerone phosphate) from glycolysis is used by the cytosolic enzyme glycerol-3-phosphate dehydrogenase [NAD(+)] to synthesize sn-glycerol 3-phosphate. Second, the mitochondrial outer membrane enzyme glycerol-3-phosphate acyltransferase esterifies an acyl-group to the sn-1 position of sn-glycerol 3-phosphate to form 1-acyl-sn-glycerol 3-phosphate (lysophosphatidic acid or LPA). The next three steps are localized to the endoplasmic reticulum membrane. The enzyme 1-acyl-sn-glycerol-3-phosphate acyltransferase converts LPA into phosphatidic acid (1,2-diacyl-sn-glycerol 3-phosphate) by esterifying an acyl-group to the sn-2 position of the glycerol backbone. Next, magnesium-dependent phosphatidate phosphatase catalyzes the conversion of phosphatidic acid into diacylglycerol. Last, the enzyme diacylglycerol O-acyltransferase synthesizes triacylglycerol from diacylglycerol and a fatty acyl-CoA.

## References
PMID 18238778, PMID 21873652, PMID 16214399, PMID 8944226, PMID 24549054, PMID 7772607, PMID 14702039, PMID 17974005

Pathway: De Novo Triacylglycerol Biosynthesis TG(24:0/22:5(4Z,7Z,10Z,13Z,16Z)/20:1(11Z)) (SMP0020497, PW021372)